allOutput (diCenzo-GC/Rhizobium_review_article): Reactions with no subsystem (part 1 of 4)
Organism: an organism or community that the file does not name
245 reactions and 227 genes.

1. Pyruvate dehydrogenase complex E3   Dihydrolipoamide dehydrogenase (rxn01241a), EC 1.8.1.4
   NAD + Dihydrolipoamide <=> NADH + H+ + Lipoamide  (cytosol)
   Genes: smc01035
   Note: PROTEIN_ASSOCIATION:LpdA1;KEGG_RID:R07618;PROTEIN_CLASS:1.8.1.4;SUPPORT_LEVEL:Experimental;REFERENCES:Bielen et al 2014; Soto et al 2001; This study

2. 2-oxoglutarate dehydrogenase E3 component (rxn01241b), EC 1.8.1.4
   NAD + Dihydrolipoamide <=> NADH + H+ + Lipoamide  (cytosol)
   Genes: smc02487
   Note: PROTEIN_ASSOCIATION:LpdA2;KEGG_RID:R07618;PROTEIN_CLASS:1.8.1.4;SUPPORT_LEVEL:Experimental;REFERENCES:Bielen et al 2014; This study

3. Iconitate hydratase (rxn00973), EC 4.2.1.3
   Citrate <=> Isocitrate  (cytosol)
   Genes: smc03846
   Note: PROTEIN_ASSOCIATION:AcnA;KEGG_RID:R01324;PROTEIN_CLASS:4.2.1.3;SUPPORT_LEVEL:Experimental;REFERENCES:Koziol et al 2009; This study

4. Aspartate transaminase (rxn02339), EC 2.6.1.23
   2-Oxoglutarate + L-Aspartate <=> L-Glutamate + Oxaloacetate  (cytosol)
   Genes: smc01578
   Note: PROTEIN_ASSOCIATION:AatA;KEGG_RID:R00355;PROTEIN_CLASS:2.6.1.1;SUPPORT_LEVEL:Experimental but incomplete;REFERENCES:This study;This TnSeq data suggested that aatA encodes the primary, if not sole, aspartate aminotransferase involved in aspartate biosynthesis.  However, in a different wild type S. meliloti isolate, there appeared to be additional genes able to at least partially complement for mutations of aatA (Rastogi and Watson 1991, Watson and Rastogi 1993)

5. Hydrogenobyrinic acid a,c-diamide synthase (rxn11544)
   H2O + 2 ATP + 2 L-Glutamine + Hydrogenobyrinate <=> 2 ADP + PPi + 2 L-Glutamate + Hydrogenobyrinate diamide  (cytosol)
   Genes: smc04282
   Note: PROTEIN_ASSOCIATION:CobB;KEGG_RID:R05224;PROTEIN_CLASS:6.3.5.9;SUPPORT_LEVEL:Experimental;REFERENCES:This study

6. Sulfate adenyltransferase (rxn09240)
   H2O + ATP + GTP + Sulfate <=> Phosphate + PPi + GDP + APS  (cytosol)
   Genes: smc00091 and smc00090
   Note: PROTEIN_ASSOCIATION:(CysD and CysN);KEGG_RID:R00529;PROTEIN_CLASS:2.7.7.4;SUPPORT_LEVEL:Experimental;REFERENCES:Abola et al 1999; This study;Based on this TnSeq data, a few insertions within the cysN gene can be isolated and this is mainly dependent on the presence of pSymA and pSymB.  Likely, a little bit of activity of the pSymA encoded NodP and NodQ genes (there are two copies of each gene) allow for this.

7. O-Acetyl-L-homoserine succinate-lyase (rxn02302)
   H2O + O-Succinyl-L-homoserine => NH3 + Succinate + H+ + 2-Oxobutyrate  (cytosol)
   Genes: smc02595 and smc01976
   Note: PROTEIN_ASSOCIATION:(MetB or Smc01976);KEGG_RID:R00999;PROTEIN_CLASS:2.5.1.48;SUPPORT_LEVEL:Predicted;REFERENCES:

8. (S)-2-aceto-2-hydroxybutanoate synthase (rxn03194), EC 2.2.1.6
   2-Oxobutyrate + 2-Hydroxyethyl-ThPP <=> TPP + 2-Aceto-2-hydroxybutanoate  (cytosol)
   Genes: smc01431 and (smc01430 or NonEssential)
   Note: PROTEIN_ASSOCIATION:(IlvI and (IlvH or NonEssential));KEGG_RID:R04673;PROTEIN_CLASS:2.2.1.6;SUPPORT_LEVEL:Experimental;REFERENCES:de las Nieves Peltzer et al 2008; This study;The IlvH protein is not-essential for this reaction (not due to redundancy, but simply because the protein is non-essential), but the reaction is essential for branched chain amino acid biosynthesis.  Therefore the 'or NonEssential' was added to represent this and allow the reaction to proceed when ilvH is deleted in silico.

9. Acetolactate synthase (rxn02185), EC 2.2.1.6
   TPP + ALCTT <=> Pyruvate + 2-Hydroxyethyl-ThPP  (cytosol)
   Genes: smc01431 and (smc01430 or NonEssential)
   Note: PROTEIN_ASSOCIATION:(IlvI and (IlvH or NonEssential));KEGG_RID:R03050;PROTEIN_CLASS:2.2.1.6;SUPPORT_LEVEL:Experimental;REFERENCES:de las Nieves Peltzer et al 2008; This study;The IlvH protein is not-essential for this reaction (not due to redundancy, but simply because the protein is non-essential), but the reaction is essential for branched chain amino acid biosynthesis.  Therefore the 'or NonEssential' was added to represent this and allow the reaction to proceed when IlvH is deleted in silico.

10. Biomass reaction (rxnBIOMASS)
   1e-05 NAD + 1e-05 NADH + 1e-05 NADPH + 1e-05 NADP + 1e-05 CoA + 1e-05 FAD + 1e-05 Pyridoxal phosphate + 1e-05 Mn2+ + 1e-05 Zn2+ + 1e-05 GSH + 1e-05 TPP + 1e-05 Ca2+ + 1e-05 Tetrahydrofolate + 1e-05 BIOT + 1e-05 Oxidized glutathione + 1e-05 5-10-Methylenetetrahydrofolate + 1e-05 Co2+ + 0.02467 Glycogen + 1e-05 Calomide + 1e-05 K+ + 1e-05 Riboflavin + 1e-05 Mg + 1e-05 Folate + 1e-05 PAN + 1e-05 Na+ + 1e-05 FADH2 + 1e-05 Bactoprenyl diphosphate + 1e-05 Fe2+ + 1e-05 fe3 + 1e-05 hemeA + 0.000906123 DNA + 0.000454581 Protein + 0.00229662 RNA + 1.02219 Poly-beta-hydroxybutyrate + 1e-05 Holo-[carboxylase] + 1e-05 Ubiquinone-8 + 0.0177509 Peptidoglycan polymer (n subunits) + 2.72529e-05 Total CL lipids + 0.00622968 n subunits high molecular weight succinoglycan + 0.0249187 n subunits low molecular weight succinoglycan + 0.00718533 Complete LPS + 0.0002 Total MMPE lipids + 3.3778e-05 Total OL lipids + 0.000973693 Total PC lipids + 0.000235245 Total PE lipids + 0.000128985 Total PG lipids + 1e-05 Polyphosphate n+1 + 3.30731e-05 Total SL lipids + 1e-05 Phytoene => Biomass + 1.02219 ((R)-3-Hydroxybutanoyl)(n-2) + 1e-05 Apo-[carboxylase] + 0.02467 glycogen(n-1) + 0.0177509 Peptidoglycan polymer (n-1 subunits) + 0.00622968 n-1 subunits high molecular weight succinoglycan + 0.0249187 n-1 subunits low molecular weight succinoglycan + 1e-05 Polyphosphate n  (cytosol)
   Genes: smc01874 and smc01865 and smc01873 and smc00811 and (smc01872 or NonEssential) and smc01860 and smc04459 and smc00654 and smc02792
   Note: PROTEIN_ASSOCIATION:(FtsZ1 and FtsW and FtsA and FtsJ and (FtsQ or NonEssential) and FtsI and FtsH and CtrA and Maf);KEGG_RID:;PROTEIN_CLASS:;SUPPORT_LEVEL:;REFERENCES:;Genes included in this biomass reaction are related to cell division.

11. Poly-beta-hydroxybutyrate (PHB) synthesis (rxn11920), EC 2.3.1.-
   2 (R)-3-Hydroxybutanoyl-CoA + ((R)-3-Hydroxybutanoyl)(n-2) => 2 CoA + Poly-beta-hydroxybutyrate  (cytosol)
   Genes: smc00296 and (smc02111 or smc00777)
   Note: PROTEIN_ASSOCIATION:(PhbC and (PhaP2 or PhaP1));KEGG_RID:R04254;PROTEIN_CLASS:2.3.1.-;SUPPORT_LEVEL:Experimental;REFERENCES:Willis and Walker 1998; Wang et al 2007b

12. glycogen synthase (ADPGlc) (rxn08615), EC 2.4.1.21
   ADPglucose + glycogen(n-1) <=> ADP + Glycogen  (cytosol)
   Genes: smc03924 and smc03922
   Note: PROTEIN_ASSOCIATION:(GlgA1 and GlgB1);KEGG_RID:R06049;PROTEIN_CLASS:2.4.1.21;SUPPORT_LEVEL:Experimental;REFERENCES:Wang et al 2007a; diCenzo and Finan 2015

13. Peptidoglycan subunit flippase and addition (rxn10199)
   Undecaprenyl-diphospho-N-acetylmuramoyl--N-acetylglucosamine-L-ala-D-glu-meso-2-6-diaminopimeloyl-D-ala-D-ala + Peptidoglycan polymer (n-1 subunits) <=> Bactoprenyl diphosphate + Peptidoglycan polymer (n subunits)  (cytosol)
   Genes: smc01334 and smc01123
   Note: PROTEIN_ASSOCIATION:(MrcA1 and MviN);KEGG_RID:;PROTEIN_CLASS:;SUPPORT_LEVEL:Experimental;REFERENCES:Rudnick et al 2001; This study

14. HMW Succinoglycan biosynthesis (rxnEPSShmw)
   n-1 subunits high molecular weight succinoglycan + EPSI intermediate - 1 galactose 7 glucose 1 acetyl 1 succinyl 1 pyruvate => Bactoprenyl diphosphate + n subunits high molecular weight succinoglycan  (cytosol)
   Genes: smb20961 and smb20944 and (smb20941 or NonEssential)
   Note: PROTEIN_ASSOCIATION:(ExoP and ExoQ and (ExsA or NonEssential));KEGG_RID:;PROTEIN_CLASS:;SUPPORT_LEVEL:Experimental;REFERENCES:Glucksmann et al 1993; Gonzalez et al 1998; Long et al 1988; Becker et al 1993b; Becker et al 1995

15. HMW Succinoglycan cleavage (rxnEPSSlmw2)
   n subunits high molecular weight succinoglycan + n-1 subunits low molecular weight succinoglycan => n-1 subunits high molecular weight succinoglycan + n subunits low molecular weight succinoglycan  (cytosol)
   Genes: smb20955 or (smb20932 and smb21466 and smb21465)
   Note: PROTEIN_ASSOCIATION:(ExoK or (ExsH and PrsD and PrsE);KEGG_RID:;PROTEIN_CLASS:;SUPPORT_LEVEL:Experimental;REFERENCES:Glucksmann et al 1993; Reuber and Walker 1993; Becker et al 1993a; York and Walker 1997; York and Walker 1998

16. LMW Succinoglycan biosynthesis (rxnEPSSlmw)
   EPSI intermediate - 1 galactose 7 glucose 1 acetyl 1 succinyl 1 pyruvate + n-1 subunits low molecular weight succinoglycan => Bactoprenyl diphosphate + n subunits low molecular weight succinoglycan  (cytosol)
   Genes: smb20961 and smb20950
   Note: PROTEIN_ASSOCIATION:(ExoP and ExoT);KEGG_RID:;PROTEIN_CLASS:;SUPPORT_LEVEL:Experimental;REFERENCES:Glucksmann et al 1993; Gonzalez et al 1998; Long et al 1988; Becker et al 1993c

17. Polyphosphate kinase (rxnPolyPi1)
   ATP + Polyphosphate n <=> ADP + Polyphosphate n+1  (cytosol)
   Genes: smc00618 or sma0172 or sma0670
   Note: PROTEIN_ASSOCIATION:(Ppk or Sma0172 or Sma0670);KEGG_RID:R02184;PROTEIN_CLASS:2.7.4.1;SUPPORT_LEVEL:Experimental but incomplete;REFERENCES:This study;In this TnSeq study, insertions within ppk were readily obtained in the wild type strain but few insertions were found in a strain lacking pSymA or pSymB.  This is consistent with polyphosphate synthesis being a core aspect of S. meliloti metabolism, and that at least one additional polyphosphate kinase exists on pSymA or pSymB, the most likely being the two listed genes.

18. Acetolactate methylmutase (rxn02187), EC 5.4.99.3
   ALCTT <=> 2-Oxo-3-hydroxyisovalerate  (cytosol)
   Genes: smc04346
   Note: PROTEIN_ASSOCIATION:IlvC;KEGG_RID:R05071;PROTEIN_CLASS:5.4.99.3;SUPPORT_LEVEL:Experimental;REFERENCES:de las Nieves Peltzer et al 2008; This study;The evidence from this study includes both Tn-seq and independent mutagenesis and confirmation of auxotrophy.

19. Ribosome biogenesis, tRNA modification, protein translation (rxn12192)
   4.2 ATP + 19930 GTP + 319 L-Lysyl-tRNA + 1197 L-Alanyl-tRNA + 1015 L-Leucyl-tRNA + 730 L-Arginyl-tRNA + 289 Gln-tRNA(Gln) + 843 Glycyl-tRNA(Gly) + 213 L-Methionyl-tRNA + 578 L-Seryl-tRNA(Ser) + 755 L-Valyl-tRNA(Val) + 501 L-Prolyl-tRNA(Pro) + 228 L-Tyrosyl-tRNA(Tyr) + 529 L-Aspartyl-tRNA(Asp) + 582 L-Glutamyl-tRNA-Glu + 210 L-Histidyl-tRNA(His) + 513 L-Threonyl-tRNA(Thr) + 93 L-Cysteinyl-tRNA(Cys) + 546 L-Isoleucyl-tRNA(Ile) + 30 N-Formylmethionyl-tRNA + 263 Asn-tRNA(Asn) + 393 L-Phenylalanyl-tRNA(Phe) + 138 L-Tryptophanyl-tRNA(Trp) => 9964 H2O + 4.2 ADP + 19934.2 Phosphate + 19930 GDP + 228 tRNA(Tyr) + 1197 tRNA(Ala) + 730 tRNA(Arg) + 263 tRNA(Asn) + 529 tRNA(Asp) + 93 tRNA(Cys) + 289 tRNA(Gln) + 582 tRNA-Glu + 843 tRNA(Gly) + 210 tRNA(His) + 546 tRNA(Ile) + 1015 tRNA(Leu) + 319 tRNA(Lys) + 243 tRNA(Met) + 393 tRNA(Phe) + 501 tRNA(Pro) + 578 tRNA(Ser) + 513 tRNA(Thr) + 138 tRNA(Trp) + 755 tRNA(Val) + N-formylmethionine containing protein  (cytosol)
   Genes: smc00323 and smc00335 and smc00363 and smc00364 and smc01152 and smc04434 and (smc00565 or NonEssential) and smc00567 and smc00568 and smc01803 and smc01804 and smc01369 and smc01321 and smc01320 and smc01319 and smc01318 and smc01314 and smc01313 and smc01310 and smc01309 and smc01308 and smc01307 and smc01306 and smc01305 and smc01304 and smc01303 and smc01302 and smc01301 and smc01300 and smc01299 and smc01298 and smc01297 and smc01296 and smc01295 and smc01294 and smc01293 and smc01292 and smc01291 and smc01290 and smc01287 and smc01286 and smc01283 and smc02101 and smc00485 and smc03934 and smc02692 and smc00704 and smc03990 and smc04003 and smc03770 and smc03772 and smc03859 and smc03863 and smc03881 and smb20995 and smc01722 and smc02651 and smc02098 and smc02310 and smc02914 and smc00362 and smc02436 and smc02100 and smc01312 and (smc01311 or smc01326) and smc02405 and (smc00579 or NonEssential) and (smc00357 or NonEssential) and (smc00349 or NonEssential) and smc01720 and smc03861 and smc02652 and smc03860 and smc01333 and smc00427 and smc03775
   Note: PROTEIN_ASSOCIATION:(RpsO and RpsA and RpmI and RplT and RpsT and RpmH and (RplI or NonEssential) and RpsR and RpsF and RpsI and RplM and RpmG and RplK and RplA and RplJ and RplL and RpsL and RpsG and RpsJ and RplC and RplD and RplW and RplB and RpsS and RplV and RpsC and RplP and RpmC and RpsQ and RplN and RplX and RplE and RpsN and RpsH and RplF and RplR and RpsE and RpmD and RplO and RpsM and RpsK and RplQ and RpsB and RpsD and RpsU2 and RplY and RpmB and RpmE and RpmJ and RplU and RpmA and RpsP and and RplS and RpmF and EngA and EngB and Era and Rrf and InfA and InfB and InfC and PrfA and 

20. Protein N-formylmethionine cleavage (rxnProtDF)
   N-formylmethionine containing protein => N-Formyl-L-methionine + Protein  (cytosol)
   Genes: smc00298 or smb21002
   Note: PROTEIN_ASSOCIATION:(Map1 or Map2);KEGG_RID:;PROTEIN_CLASS:3.4.11.18;SUPPORT_LEVEL:Experimental but incomplete;REFERENCES:This study;The map1 gene appeared essential in this TnSeq data  only in the absence of pSymA and pSymB.  This is consistent with map1 having the annotated function but with a second copy on pSymA or pSymB, the most likely candidate being map2.  Interestingly, map2 is on pSymB due to a translocation from the chromosome (diCenzo et al 2013)

21. NCAIR synthetase and NCAIR mutase (rxn05229)
   ATP + H2CO3 + AIR => ADP + Phosphate + H+ + 5'-Phosphoribosyl-4-carboxy-5-aminoimidazole  (cytosol)
   Genes: smc04001 and smc04002
   Note: PROTEIN_ASSOCIATION:(PurE and PurK);KEGG_RID:R07404 and R07405;PROTEIN_CLASS:6.3.4.18 and 5.4.99.18;SUPPORT_LEVEL:Experimental;REFERENCES:This study

22. guanylate kinase (GMP:dATP) (rxn09562)
   dATP + GMP <=> GDP + dADP  (cytosol)
   Genes: smc00577
   Note: PROTEIN_ASSOCIATION:Gmk;KEGG_RID:R00332;PROTEIN_CLASS:2.7.4.8;SUPPORT_LEVEL:Experimental;REFERENCES:Liu et al 2015; This study

23. Adenylate kinase: AMP (rxn01127)
   ATP + AMP <=> 2 ADP  (cytosol)
   Genes: smc01288
   Note: PROTEIN_ASSOCIATION:Adk;KEGG_RID:R00127;PROTEIN_CLASS:2.7.4.3;SUPPORT_LEVEL:Experimental;REFERENCES:This study

24. DNA synthesis and partitioning (rxn05294)
   100 H2O + 100 ATP + 18.95 dATP + 31.05 dGTP + 31.05 dCTP + 18.95 TTP => 100 ADP + 100 Phosphate + 100 PPi + 100 H+ + DNA  (cytosol)
   Genes: (smc02789 or NonEssential) and smc01375 and smc02905 and smc01190 and smc00415 and smc00586 and smc02802 and smc00561 and smc01567 and smc02857 and smc01142 and smc01233 and (smc00018 or smc02327 or smc00867) and (smc02850 or NonEssential) and smc01878 and smc01231 and smc02782 and smc01761 and smc01018 and smc01364 and smc00617 and smc01167 and smc02496 and smc02800 and smc02801
   Note: PROTEIN_ASSOCIATION:((DnaQ or NonEssential) and DnaE1 and DnaX and Smc01190 and DnaN and Smc00586 and Smc02802 and DnaB and DnaG and DnaK and GrpE and Ssb and (RnhA or RnhA2 or RnhB) and (PolA or NonEssential) and LigA and GyrA and GyrB and ParC and ParE and TopA and Smc00617 and DnaA and PriA and ParA and ParB);KEGG_RID:;PROTEIN_CLASS:;SUPPORT_LEVEL:Experimental but incomplete;REFERENCES:Margolin et al 1995; Nisa-Martínez et al 2016; Frage et al 2016; Cowie et al 2006; This study;The annotation of many of the proteins are supported by previous work and their mutation appeared lethal in this T

25. RNA transcription (rxn13784)
   100 H2O + 121.91 ATP + 28.09 GTP + 28.09 CTP + 21.91 UTP => 100 ADP + 100 Phosphate + 100 PPi + 100 H+ + RNA  (cytosol)
   Genes: smc01285 and smc01317 and smc01316 and smc02408 and smc01563 and (smc01218 or sma0149) and smc02912 and smc01778 and smc01322 and smc02796 and smc02700
   Note: PROTEIN_ASSOCIATION:(RpoA and RpoB and RpoC and RpoZ and RpoD and (GreA or Sma0149) and NusA and NusB and NusG and Rho and Smc02700);KEGG_RID:;PROTEIN_CLASS:;SUPPORT_LEVEL:Experimental but incomplete;REFERENCES:Neilson and Brown 1985; Peck et al 2002; Wells and Long 2003; Rushing and Long 1995; Cowie et al 2006; This study;In this TnSeq data, greA was only essential in the absence of pSymA and pSymB, suggesting both that the product of greA has the annotated function and that there is a second copy on pSymA or pSymB, with the most likey candidate being sma0149.

26. 3-oxooctadecanoyl-ACP synthase (rxn05460), EC 2.3.1.0
   H+ + hexadecanoyl-acp + Malonyl-acyl-carrierprotein- => CO2 + ACP + 3-Oxooctodecanoyl-ACP  (cytosol)
   Genes: smc00574 and smc00327
   Note: PROTEIN_ASSOCIATION:(FabF or FabB);KEGG_RID:R02768;PROTEIN_CLASS:2.3.1.179 and 2.3.1.41;SUPPORT_LEVEL:Experimental but incomplete;REFERENCES:This study;FabF and FabB are annotated as catalyzing the same reaction, but both were essential in this TnSeq data.  Therefore they presumably have distinct, but likely overlapping, substrate specificity.  Therefore, in most cases the reactions are annotated as FabF or FabB since it has not been studies in S. meliloti the substrate specificies of these enzymes.  There are only two reactions where we have put just FabF just FabB, and these are based on the

27. 3-oxo-cis-delta-7-tetradecenoyl-ACP synthase (rxnUS5)
   H+ + Malonyl-acyl-carrierprotein- + (5Z)-dodec-5-enoyl-ACP <=> CO2 + ACP + 3-oxo-cis-delta-7-tetradecenoyl-ACP  (cytosol)
   Genes: smc00574 and smc00327
   Note: PROTEIN_ASSOCIATION:(FabF or FabB);KEGG_RID:R04726;PROTEIN_CLASS:2.3.1.179 and 2.3.1.41;SUPPORT_LEVEL:Experimental but incomplete;REFERENCES:This study;FabF and FabB are annotated as catalyzing the same reaction, but both were essential in this TnSeq data.  Therefore they presumably have distinct, but likely overlapping, substrate specificity.  Therefore, in most cases the reactions are annotated as FabF or FabB since it has not been studies in S. meliloti the substrate specificies of these enzymes.  There are only two reactions where we have put just FabF just FabB, and these are based on the

28. malonyl-ACP:[acyl-carrier-protein] transferase (rxnVLCFA1)
   Malonyl-CoA + ACP <=> CoA + Malonyl-acyl-carrierprotein-  (cytosol)
   Genes: smc00571 and smc04278
   Note: PROTEIN_ASSOCIATION:(FabD and AcpXL);KEGG_RID:R01626;PROTEIN_CLASS:2.3.1.39;SUPPORT_LEVEL:Experimental;REFERENCES:Sharypova et al 2003; This study;In this TnSeq data, fabD did not appear to be absolutely essential, particularly in strains lacking pSymA and pSymB.  There may therefore be another enzyme encoded by the S. meliloti chromosome capable of performing this reaction, but at a slow rate.  A possible candidate is RkpA.

29. Acetoacetyl-ACP synthase VLCFA (rxnVLCFA2)
   Acetyl-CoA + H+ + Malonyl-acyl-carrierprotein- <=> CoA + CO2 + Acetoacetyl-ACP  (cytosol)
   Genes: smc04273 and smc04275
   Note: PROTEIN_ASSOCIATION:(Smc04273 and FabF2);KEGG_RID:R02768;PROTEIN_CLASS:2.3.1.179;SUPPORT_LEVEL:Experimental but incomplete;REFERENCES:Haag et al 2011; This study;Both of these proteins are expected to have the same protein function, yet both appear essential for VLCA biosynthesis.  It is therefore likely that they have different substrate affinities.  However, as this has not been studied, both proteins have been added to all reactions and an 'AND' statement used, even though it is likely that both are not required for each reaction

30. Acetoacetyl-ACP dehydrogenase VLCFA (rxnVLCFA3)
   NADP + (R)-3-Hydroxybutanoyl-[acyl-carrier protein] <=> NADPH + H+ + Acetoacetyl-ACP  (cytosol)
   Genes: smc04270
   Note: PROTEIN_ASSOCIATION:AdhA2;KEGG_RID:R02767;PROTEIN_CLASS:1.1.1.100;SUPPORT_LEVEL:Experimental;REFERENCES:Haag et al 2011; This study

31. 3-oxo-tetradecanoyl-ACP synthase VLCFA (rxnVLCFA22)
   H+ + Dodecanoyl-ACP + Malonyl-acyl-carrierprotein- <=> CO2 + 3-oxotetradecanoyl-acp + ACP  (cytosol)
   Genes: smc04273 and smc04275
   Note: PROTEIN_ASSOCIATION:(Smc04273 and FabF2);KEGG_RID:R02768;PROTEIN_CLASS:2.3.1.179;SUPPORT_LEVEL:Experimental but incomplete;REFERENCES:Haag et al 2011; This study;Both of these proteins are expected to have the same protein function, yet both appear essential for VLCA biosynthesis.  It is therefore likely that they have different substrate affinities.  However, as this has not been studied, both proteins have been added to all reactions and an 'AND' statement used, even though it is likely that both are not required for each reaction

32. 3-oxo-tetradecanoyl-ACP dehydrogenase VLCFA (rxnVLCFA23)
   NADP + HMA <=> NADPH + H+ + 3-oxotetradecanoyl-acp  (cytosol)
   Genes: smc04270
   Note: PROTEIN_ASSOCIATION:AdhA2;KEGG_RID:R02767;PROTEIN_CLASS:1.1.1.100;SUPPORT_LEVEL:Experimental;REFERENCES:Haag et al 2011; This study

33. C16:1-SN-glycerol-3-phosphate acetyltransferase reaction 1 (rxnPG1)
   Phosphate + palmitoleoyl-ACP <=> ACP + palmitoleoyl-phosphate  (cytosol)
   Genes: smc01784
   Note: PROTEIN_ASSOCIATION:PlsX;KEGG_RID:R00851;PROTEIN_CLASS:2.3.1.15;SUPPORT_LEVEL:Experimental;REFERENCES:This study

34. C16:0-SN-glycerol-3-phosphate acetyltransferase reaction 1 (rxnPG7)
   Phosphate + hexadecanoyl-acp <=> ACP + palmitic-phosphate  (cytosol)
   Genes: smc01784
   Note: PROTEIN_ASSOCIATION:PlsX;KEGG_RID:R00851;PROTEIN_CLASS:2.3.1.15;SUPPORT_LEVEL:Experimental;REFERENCES:This study

35. C18:1-SN-glycerol-3-phosphate acetyltransferase reaction 1 (rxnPG13)
   Phosphate + cis-vaccenoyl-ACP <=> ACP + cis-vaccenoyl-phosphate  (cytosol)
   Genes: smc01784
   Note: PROTEIN_ASSOCIATION:PlsX;KEGG_RID:R00851;PROTEIN_CLASS:2.3.1.15;SUPPORT_LEVEL:Experimental;REFERENCES:This study

36. Lyso-ornithine lipid biosynthesis (C16:0) (rxnOL1)
   Ornithine + hexadecanoyl-acp <=> ACP + Lyso-ornithine-1-palmitic  (cytosol)
   Genes: smc01127
   Note: PROTEIN_ASSOCIATION:OlsB;KEGG_RID:;PROTEIN_CLASS:;SUPPORT_LEVEL:Experimental;REFERENCES:Gao et al 2004

37. Ornithine lipid biosynthesis (C16:0/C18:1) (rxnOL2)
   Lyso-ornithine-1-palmitic + cis-vaccenoyl-ACP <=> ACP + Ornithine-1-palmitic-2-cis-vaccenoyl  (cytosol)
   Genes: smc01116
   Note: PROTEIN_ASSOCIATION:OlsA;KEGG_RID:;PROTEIN_CLASS:;SUPPORT_LEVEL:Experimental;REFERENCES:Weissenmayer et al 2002

38. Lyso-ornithine lipid biosynthesis (C18:0) (rxnOL3)
   Ornithine + Octadecanoyl-ACP <=> ACP + Lyso-ornithine-1-steric  (cytosol)
   Genes: smc01127
   Note: PROTEIN_ASSOCIATION:OlsB;KEGG_RID:;PROTEIN_CLASS:;SUPPORT_LEVEL:Experimental;REFERENCES:Gao et al 2004

39. Ornithine lipid biosynthesis (C18:0/C16:1) (rxnOL4)
   Lyso-ornithine-1-steric + palmitoleoyl-ACP <=> ACP + Ornithine-1-steric-2-palmitoleoyl  (cytosol)
   Genes: smc01116
   Note: PROTEIN_ASSOCIATION:OlsA;KEGG_RID:;PROTEIN_CLASS:;SUPPORT_LEVEL:Experimental;REFERENCES:Weissenmayer et al 2002

40. Lyso-ornithine lipid biosynthesis (C18:1) (rxnOL7)
   Ornithine + cis-vaccenoyl-ACP <=> ACP + Lyso-ornithine-1-cis-vaccenoyl  (cytosol)
   Genes: smc01127
   Note: PROTEIN_ASSOCIATION:OlsB;KEGG_RID:;PROTEIN_CLASS:;SUPPORT_LEVEL:Experimental;REFERENCES:Gao et al 2004

41. Ornithine lipid biosynthesis (C18:1/C18:1) (rxnOL8)
   Lyso-ornithine-1-cis-vaccenoyl + cis-vaccenoyl-ACP <=> ACP + Ornithine-1-cis-vaccenoyl-2-cis-vaccenoyl  (cytosol)
   Genes: smc01116
   Note: PROTEIN_ASSOCIATION:OlsA;KEGG_RID:;PROTEIN_CLASS:;SUPPORT_LEVEL:Experimental;REFERENCES:Weissenmayer et al 2002

42. Ornithine lipid biosynthesis (C18:0/C18:1) (rxnOL9)
   Lyso-ornithine-1-steric + cis-vaccenoyl-ACP <=> ACP + Ornithine-1-steric-2-cis-vaccenoyl  (cytosol)
   Genes: smc01116
   Note: PROTEIN_ASSOCIATION:OlsA;KEGG_RID:;PROTEIN_CLASS:;SUPPORT_LEVEL:Experimental;REFERENCES:Weissenmayer et al 2002

43. OL(C18:0/C18:1) cyclopropanation (rxnOL11)
   S-Adenosyl-L-methionine + Ornithine-1-steric-2-cis-vaccenoyl => S-Adenosyl-homocysteine + H+ + Ornithine-1-steric-2-cis-vaccenoyl(cyclopropanated)  (cytosol)
   Genes: smc02654
   Note: PROTEIN_ASSOCIATION:Cfa2;KEGG_RID:R03411;PROTEIN_CLASS:2.1.1.79;SUPPORT_LEVEL:Experimental;REFERENCES:Basconcillo et al 2009a

44. PE methylation (34:2) (rxnMMPE1)
   S-Adenosyl-L-methionine + Phosphatidylethanolamine-1-cis-vaccenoyl-2-palmitoleoyl <=> S-Adenosyl-homocysteine + Monomethyl-phosphatidylethanolamine-1-cis-vaccenoyl-2-palmitoleoyl  (cytosol)
   Genes: smc00414
   Note: PROTEIN_ASSOCIATION:PmtA;KEGG_RID:R02056;PROTEIN_CLASS:2.1.1.17;SUPPORT_LEVEL:Experimental;REFERENCES:de Rudder et al 2000; This study

45. MMPE methylation (34:2) (rxnDMPE1)
   S-Adenosyl-L-methionine + Monomethyl-phosphatidylethanolamine-1-cis-vaccenoyl-2-palmitoleoyl <=> S-Adenosyl-homocysteine + Dimethyl-phosphatidylethanolamine-1-cis-vaccenoyl-2-palmitoleoyl  (cytosol)
   Genes: smc00414
   Note: PROTEIN_ASSOCIATION:PmtA;KEGG_RID:R03424;PROTEIN_CLASS:2.1.1.71;SUPPORT_LEVEL:Experimental;REFERENCES:de Rudder et al 2000; This study

46. DMPE methylation (34:2) (rxnPC1)
   S-Adenosyl-L-methionine + Dimethyl-phosphatidylethanolamine-1-cis-vaccenoyl-2-palmitoleoyl <=> S-Adenosyl-homocysteine + Phosphatidylcholine-1-cis-vaccenoyl-2-palmitoleoyl  (cytosol)
   Genes: smc00414
   Note: PROTEIN_ASSOCIATION:PmtA;KEGG_RID:R01320;PROTEIN_CLASS:2.1.1.71;SUPPORT_LEVEL:Experimental;REFERENCES:de Rudder et al 2000; This study

47. PE methylation (34:1) (rxnMMPE2)
   S-Adenosyl-L-methionine + Phosphatidylethanolamine-1-cis-vaccenoyl-2-palmitic <=> S-Adenosyl-homocysteine + Monomethyl-phosphatidylethanolamine-1-cis-vaccenoyl-2-palmitic  (cytosol)
   Genes: smc00414
   Note: PROTEIN_ASSOCIATION:PmtA;KEGG_RID:R02056;PROTEIN_CLASS:2.1.1.17;SUPPORT_LEVEL:Experimental;REFERENCES:de Rudder et al 2000; This study

48. MMPE methylation (34:1) (rxnDMPE2)
   S-Adenosyl-L-methionine + Monomethyl-phosphatidylethanolamine-1-cis-vaccenoyl-2-palmitic <=> S-Adenosyl-homocysteine + Dimethyl-phosphatidylethanolamine-1-cis-vaccenoyl-2-palmitic  (cytosol)
   Genes: smc00414
   Note: PROTEIN_ASSOCIATION:PmtA;KEGG_RID:R03424;PROTEIN_CLASS:2.1.1.71;SUPPORT_LEVEL:Experimental;REFERENCES:de Rudder et al 2000; This study

49. DMPE methylation (34:1) (rxnPC3)
   S-Adenosyl-L-methionine + Dimethyl-phosphatidylethanolamine-1-cis-vaccenoyl-2-palmitic <=> S-Adenosyl-homocysteine + Phosphatidylcholine-1-cis-vaccenoyl-2-palmitic  (cytosol)
   Genes: smc00414
   Note: PROTEIN_ASSOCIATION:PmtA;KEGG_RID:R01320;PROTEIN_CLASS:2.1.1.71;SUPPORT_LEVEL:Experimental;REFERENCES:de Rudder et al 2000; This study

50. PE methylation (36:2) (rxnMMPE6)
   S-Adenosyl-L-methionine + Phosphatidylethanolamine-1 2-cis-vaccenoyl <=> S-Adenosyl-homocysteine + Monomethyl-phosphatidylethanolamine-1 2-cis-vaccenoyl  (cytosol)
   Genes: smc00414
   Note: PROTEIN_ASSOCIATION:PmtA;KEGG_RID:R02056;PROTEIN_CLASS:2.1.1.17;SUPPORT_LEVEL:Experimental;REFERENCES:de Rudder et al 2000; This study

51. MMPE methylation (36:2) (rxnDMPE3)
   S-Adenosyl-L-methionine + Monomethyl-phosphatidylethanolamine-1 2-cis-vaccenoyl <=> S-Adenosyl-homocysteine + Dimethyl-phosphatidylethanolamine-1 2-cis-vaccenoyl  (cytosol)
   Genes: smc00414
   Note: PROTEIN_ASSOCIATION:PmtA;KEGG_RID:R03424;PROTEIN_CLASS:2.1.1.71;SUPPORT_LEVEL:Experimental;REFERENCES:de Rudder et al 2000; This study

52. DMPE methylation (36:2) (rxnPC8)
   S-Adenosyl-L-methionine + Dimethyl-phosphatidylethanolamine-1 2-cis-vaccenoyl <=> S-Adenosyl-homocysteine + Phosphatidylcholine-1 2-cis-vaccenoyl  (cytosol)
   Genes: smc00414
   Note: PROTEIN_ASSOCIATION:PmtA;KEGG_RID:R01320;PROTEIN_CLASS:2.1.1.71;SUPPORT_LEVEL:Experimental;REFERENCES:de Rudder et al 2000; This study

53. PC(C36:2) cyclopropanation (rxnPC10)
   S-Adenosyl-L-methionine + Phosphatidylcholine-1 2-cis-vaccenoyl => S-Adenosyl-homocysteine + H+ + Phosphatidylcholine-1-cis-vaccenoyl(cyclopropanated)-2-cis-vaccenoyl  (cytosol)
   Genes: smc02654
   Note: PROTEIN_ASSOCIATION:Cfa2;KEGG_RID:R03411;PROTEIN_CLASS:2.1.1.79;SUPPORT_LEVEL:Experimental;REFERENCES:Basconcillo et al 2009a

54. PC(C37:2) cyclopropanation (rxnPC11)
   S-Adenosyl-L-methionine + Phosphatidylcholine-1-cis-vaccenoyl(cyclopropanated)-2-cis-vaccenoyl => S-Adenosyl-homocysteine + H+ + Phosphatidylcholine-1-cis-vaccenoyl(cyclopropanated)-2-cis-vaccenoyl(cyclopropanated)  (cytosol)
   Genes: smc02654
   Note: PROTEIN_ASSOCIATION:Cfa2;KEGG_RID:R03411;PROTEIN_CLASS:2.1.1.79;SUPPORT_LEVEL:Experimental;REFERENCES:Basconcillo et al 2009a

55. Overall PC reaction (rxnPC)
   0.9 Phosphatidylcholine-1-cis-vaccenoyl-2-palmitoleoyl + 7 Phosphatidylcholine-1-cis-vaccenoyl-2-palmitic + 1.05 Phosphatidylcholine-1-cis-vaccenoyl-2-palmitoleoyl(cyclopropanated) + 1.05 Phosphatidylcholine-1-cis-vaccenoyl(cyclopropanated)-2-palmitoleoyl + 2.9 Phosphatidylcholine-1-cis-vaccenoyl(cyclopropanated)-2-palmitic + 47.2 Phosphatidylcholine-1 2-cis-vaccenoyl + 35.5 Phosphatidylcholine-1-cis-vaccenoyl(cyclopropanated)-2-cis-vaccenoyl + 4.4 Phosphatidylcholine-1-cis-vaccenoyl(cyclopropanated)-2-cis-vaccenoyl(cyclopropanated) => Total PC lipids  (cytosol)
   Note: PROTEIN_ASSOCIATION:;KEGG_RID:;PROTEIN_CLASS:;SUPPORT_LEVEL:Experimental;REFERENCES:;A reaction to combine the different PCs in the correct ratio (Basconcillo et al 2009b).

56. MMPE(C36:2) cyclopropanation (rxnMMPE7)
   S-Adenosyl-L-methionine + Monomethyl-phosphatidylethanolamine-1 2-cis-vaccenoyl => S-Adenosyl-homocysteine + H+ + Monomethyl-phosphatidylethanolamine-1-cis-vaccenoyl(cyclopropanated)-2-cis-vaccenoyl  (cytosol)
   Genes: smc02654
   Note: PROTEIN_ASSOCIATION:Cfa2;KEGG_RID:R03411;PROTEIN_CLASS:2.1.1.79;SUPPORT_LEVEL:Experimental;REFERENCES:Basconcillo et al 2009a

57. MMPE(C37:2) cyclopropanation (rxnMMPE8)
   S-Adenosyl-L-methionine + Monomethyl-phosphatidylethanolamine-1-cis-vaccenoyl(cyclopropanated)-2-cis-vaccenoyl => S-Adenosyl-homocysteine + H+ + Monomethyl-phosphatidylethanolamine-1-cis-vaccenoyl(cyclopropanated)-2-cis-vaccenoyl(cyclopropanated)  (cytosol)
   Genes: smc02654
   Note: PROTEIN_ASSOCIATION:Cfa2;KEGG_RID:R03411;PROTEIN_CLASS:2.1.1.79;SUPPORT_LEVEL:Experimental;REFERENCES:Basconcillo et al 2009a

58. Overall MMPE reaction (rxnMMPE)
   0.9 Monomethyl-phosphatidylethanolamine-1-cis-vaccenoyl-2-palmitoleoyl + 7 Monomethyl-phosphatidylethanolamine-1-cis-vaccenoyl-2-palmitic + 1.05 Monomethyl-phosphatidylethanolamine-1-cis-vaccenoyl-2-palmitoleoyl(cyclopropanated) + 1.05 Monomethyl-phosphatidylethanolamine-1-cis-vaccenoyl(cyclopropanated)-2-palmitoleoyl + 2.9 Monomethyl-phosphatidylethanolamine-1-cis-vaccenoyl(cyclopropanated)-2-palmitic + 47.2 Monomethyl-phosphatidylethanolamine-1 2-cis-vaccenoyl + 35.5 Monomethyl-phosphatidylethanolamine-1-cis-vaccenoyl(cyclopropanated)-2-cis-vaccenoyl + 4.4 Monomethyl-phosphatidylethanolamine-1-cis-vaccenoyl(cyclopropanated)-2-cis-vaccenoyl(cyclopropanated) => Total MMPE lipids  (cytosol)
   Note: PROTEIN_ASSOCIATION:;KEGG_RID:;PROTEIN_CLASS:;SUPPORT_LEVEL:Predicted;REFERENCES:;A reaction to combine the different MMPEs in the desired ratio.  As the ratio of MMPEs in S. meliloti has not been studied, the ratio was approximated by using the same as the ratio of PCs as MMPEs are a substrate for the synthesis of PCs (Basconcillo et al 2009b).

59. PC(C34:1) cyclopropanation (rxnPC7)
   S-Adenosyl-L-methionine + Phosphatidylcholine-1-cis-vaccenoyl-2-palmitic => S-Adenosyl-homocysteine + H+ + Phosphatidylcholine-1-cis-vaccenoyl(cyclopropanated)-2-palmitic  (cytosol)
   Genes: smc02654
   Note: PROTEIN_ASSOCIATION:Cfa2;KEGG_RID:R03411;PROTEIN_CLASS:2.1.1.79;SUPPORT_LEVEL:Experimental;REFERENCES:Basconcillo et al 2009a

60. MMPE(C34:1) cyclopropanation (rxnMMPE5)
   S-Adenosyl-L-methionine + Monomethyl-phosphatidylethanolamine-1-cis-vaccenoyl-2-palmitic => S-Adenosyl-homocysteine + H+ + Monomethyl-phosphatidylethanolamine-1-cis-vaccenoyl(cyclopropanated)-2-palmitic  (cytosol)
   Genes: smc02654
   Note: PROTEIN_ASSOCIATION:Cfa2;KEGG_RID:R03411;PROTEIN_CLASS:2.1.1.79;SUPPORT_LEVEL:Experimental;REFERENCES:Basconcillo et al 2009a

61. PC(C34:2) cyclopropanation (rxnPC5)
   S-Adenosyl-L-methionine + Phosphatidylcholine-1-cis-vaccenoyl-2-palmitoleoyl => S-Adenosyl-homocysteine + H+ + Phosphatidylcholine-1-cis-vaccenoyl-2-palmitoleoyl(cyclopropanated)  (cytosol)
   Genes: smc02654
   Note: PROTEIN_ASSOCIATION:Cfa2;KEGG_RID:R03411;PROTEIN_CLASS:2.1.1.79;SUPPORT_LEVEL:Experimental;REFERENCES:Basconcillo et al 2009a

62. PC(C34:2 2) cyclopropanation (rxnPC6)
   S-Adenosyl-L-methionine + Phosphatidylcholine-1-cis-vaccenoyl-2-palmitoleoyl => S-Adenosyl-homocysteine + H+ + Phosphatidylcholine-1-cis-vaccenoyl(cyclopropanated)-2-palmitoleoyl  (cytosol)
   Genes: smc02654
   Note: PROTEIN_ASSOCIATION:Cfa2;KEGG_RID:R03411;PROTEIN_CLASS:2.1.1.79;SUPPORT_LEVEL:Experimental;REFERENCES:Basconcillo et al 2009a